# Biosynthesis of nucleotide sugars - Amycolatopsis mediterranei S699
KEGG pathway amm01250
Organism: Amycolatopsis mediterranei S699 (Prokaryotes > Bacteria > Actinomycetota > Amycolatopsis)
Projected from a reference pathway through KEGG orthologs, so not all of it need apply to this organism.
Class: Pathway map

UDP-MurNAc biosynthesis, Fru-6P => UDP-MurNAc (module M00995, complete in this genome)
Step 1: D-Fructose 6-phosphate => D-Glucosamine 6-phosphate. L-Glutamine + D-Fructose 6-phosphate <=> L-Glutamate + D-Glucosamine 6-phosphate (R00768, EC 2.6.1.16). Catalysed by glutamine---fructose-6-phosphate transaminase (isomerizing): glmS (AMES_0734), glmS (AMES_7322), glmD (AMES_8453).
Step 2: D-Glucosamine 6-phosphate => alpha-D-Glucosamine 1-phosphate. alpha-D-Glucosamine 1-phosphate <=> D-Glucosamine 6-phosphate (R02060, EC 5.4.2.10). Catalysed by phosphoglucosamine mutase: glmM (AMES_0727).
Step 3: alpha-D-Glucosamine 1-phosphate => N-Acetyl-alpha-D-glucosamine 1-phosphate. Acetyl-CoA + alpha-D-Glucosamine 1-phosphate <=> CoA + N-Acetyl-alpha-D-glucosamine 1-phosphate (R05332, EC 2.3.1.157). Catalysed by bifunctional UDP-N-acetylglucosamine pyrophosphorylase / glucosamine-1-phosphate N-acetyltransferase: glmU (AMES_8107).
Step 4: N-Acetyl-alpha-D-glucosamine 1-phosphate => UDP-N-acetyl-alpha-D-glucosamine. UTP + N-Acetyl-alpha-D-glucosamine 1-phosphate <=> Diphosphate + UDP-N-acetyl-alpha-D-glucosamine (R00416, EC 2.7.7.23). Catalysed by bifunctional UDP-N-acetylglucosamine pyrophosphorylase / glucosamine-1-phosphate N-acetyltransferase: glmU.
Step 5: UDP-N-acetyl-alpha-D-glucosamine => UDP-N-acetyl-3-(1-carboxyvinyl)-D-glucosamine. Phosphoenolpyruvate + UDP-N-acetyl-alpha-D-glucosamine <=> UDP-N-acetyl-3-(1-carboxyvinyl)-D-glucosamine + Orthophosphate (R00660, EC 2.5.1.7). Catalysed by UDP-N-acetylglucosamine 1-carboxyvinyltransferase: murA (AMES_7653).
Step 6: UDP-N-acetyl-3-(1-carboxyvinyl)-D-glucosamine => UDP-N-acetylmuramate. UDP-N-acetylmuramate + NAD+ <=> UDP-N-acetyl-3-(1-carboxyvinyl)-D-glucosamine + NADH + H+ (R03191, EC 1.3.1.98). Catalysed by UDP-N-acetylmuramate dehydrogenase: murB (AMES_0450). Alternatively: UDP-N-acetylmuramate + NADP+ <=> UDP-N-acetyl-3-(1-carboxyvinyl)-D-glucosamine + NADPH + H+ (R03192, EC 1.3.1.98). Catalysed by UDP-N-acetylmuramate dehydrogenase: murB.

GDP-D-Rha4N biosynthesis, Fru-6P => GDP-D-Rha4N (module M01006, complete in this genome)
Step 1: D-Fructose 6-phosphate <=> D-Mannose 6-phosphate. D-Mannose 6-phosphate <=> D-Fructose 6-phosphate (R00772, EC 5.3.1.8). Catalysed by mannose-6-phosphate isomerase: manA (AMES_1584), manA (AMES_7893).
Step 2: D-Mannose 6-phosphate <=> D-Mannose 1-phosphate (R01818, EC 5.4.2.8). Catalysed by phosphomannomutase: AMES_0903, manB (AMES_7896).
Step 3: D-Mannose 1-phosphate => GDP-mannose. GTP + D-Mannose 1-phosphate <=> Diphosphate + GDP-mannose (R00885, EC 2.7.7.13). Catalysed by mannose-1-phosphate guanylyltransferase: AMES_1012.
Step 4: GDP-mannose => GDP-4-dehydro-6-deoxy-D-mannose. GDP-mannose <=> GDP-4-dehydro-6-deoxy-D-mannose + H2O (R00888, EC 4.2.1.47). Catalysed by GDPmannose 4,6-dehydratase: gmd (AMES_0112).
Step 5: GDP-4-dehydro-6-deoxy-D-mannose => GDP-4-amino-4,6-dideoxy-alpha-D-mannose. GDP-4-amino-4,6-dideoxy-alpha-D-mannose + 2-Oxoglutarate <=> GDP-4-dehydro-6-deoxy-D-mannose + L-Glutamate (R10460, EC 2.6.1.102). Catalysed by perosamine synthetase: AMES_0204.

dTDP-L-Rha biosynthesis, Glc-1P => dTDP-L-Rha (module M00793, complete in this genome)
Step 1: D-Glucose 1-phosphate => dTDP-glucose. dTTP + D-Glucose 1-phosphate <=> Diphosphate + dTDP-glucose (R02328, EC 2.7.7.24). Catalysed by glucose-1-phosphate thymidylyltransferase: rfbA (AMES_0573), rfbA (AMES_5328).
Step 2: dTDP-glucose => dTDP-4-oxo-6-deoxy-D-glucose. dTDP-glucose <=> dTDP-4-oxo-6-deoxy-D-glucose + H2O (R06513, EC 4.2.1.46). Catalysed by dTDP-glucose 4,6-dehydratase: rfbB (AMES_1003), rfbB (AMES_4224).
Step 3: dTDP-4-oxo-6-deoxy-D-glucose <=> dTDP-4-dehydro-beta-L-rhamnose (R06514, EC 5.1.3.13). Catalysed by dTDP-4-dehydrorhamnose 3,5-epimerase: rfbC (AMES_0559).
Step 4: dTDP-4-dehydro-beta-L-rhamnose => dTDP-L-rhamnose. dTDP-L-rhamnose + NADP+ <=> dTDP-4-dehydro-beta-L-rhamnose + NADPH + H+ (R02777, EC 1.1.1.133). Catalysed by dTDP-4-dehydrorhamnose reductase: rfbD (AMES_1005).

UDP-Gal biosynthesis, Gal => UDP-Gal (module M00554, complete in this genome)
Step 1: alpha-D-Galactose => alpha-D-Galactose 1-phosphate. ATP + alpha-D-Galactose <=> ADP + alpha-D-Galactose 1-phosphate (R01092, EC 2.7.1.6). Catalysed by galactokinase: galK (AMES_2388).
Step 2: alpha-D-Galactose 1-phosphate => UDP-alpha-D-galactose. UDP-glucose + alpha-D-Galactose 1-phosphate <=> D-Glucose 1-phosphate + UDP-alpha-D-galactose (R00955, EC 2.7.7.12). Catalysed by UDPglucose--hexose-1-phosphate uridylyltransferase: galT (AMES_8202).

UDP-Galf biosynthesis, UDP-Glc => UDP-Galf (module M01004, complete in this genome)
Step 1: UDP-glucose <=> UDP-alpha-D-galactose (R00291, EC 5.1.3.2). Catalysed by UDP-glucose 4-epimerase: galE (AMES_0197), galE (AMES_0467), galE (AMES_2387), galE (AMES_4923), galE (AMES_5384).
Step 2: UDP-alpha-D-galactose <=> UDP-alpha-D-galactofuranose (R00505, EC 5.4.99.9). Catalysed by UDP-galactopyranose mutase: glf (AMES_0219).

ADP-LDmanHep biosynthesis, sedoheptulose-7P => ADP-LDmanHep (module M00064, partly present)
Step 1: Sedoheptulose 7-phosphate <=> D-glycero-beta-D-manno-Heptose 7-phosphate (R05645, EC 5.3.1.28). Catalysed by D-sedoheptulose 7-phosphate isomerase: gmhA (AMES_3752), gmhA (AMES_3754), gmhA (AMES_4222).
Step 2: D-glycero-beta-D-manno-Heptose 7-phosphate => D-glycero-beta-D-manno-Heptose 1,7-bisphosphate. ATP + D-glycero-beta-D-manno-Heptose 7-phosphate <=> ADP + D-glycero-beta-D-manno-Heptose 1,7-bisphosphate (R05646, EC 2.7.1.167). Catalysed by D-beta-D-heptose 7-phosphate kinase / D-beta-D-heptose 1-phosphate adenosyltransferase: AMES_4221.
Step 3: D-glycero-beta-D-manno-Heptose 1,7-bisphosphate => D-glycero-beta-D-manno-Heptose 1-phosphate. Reaction R05647. No gene is listed for this step.
Step 4: D-glycero-beta-D-manno-Heptose 1-phosphate => ADP-D-glycero-beta-D-manno-heptose. ATP + D-glycero-beta-D-manno-Heptose 1-phosphate <=> Diphosphate + ADP-D-glycero-beta-D-manno-heptose (R05644, EC 2.7.7.70). Catalysed by D-beta-D-heptose 7-phosphate kinase / D-beta-D-heptose 1-phosphate adenosyltransferase: AMES_4221.
Step 5: ADP-D-glycero-beta-D-manno-heptose => ADP-L-glycero-beta-D-manno-heptose. Reaction R05176. No gene is listed for this step.

UDP-Glc biosynthesis, Glc => UDP-Glc (module M00549, partly present)
Step 1: alpha-D-Glucose => alpha-D-Glucose 6-phosphate. ATP + alpha-D-Glucose <=> ADP + alpha-D-Glucose 6-phosphate (R01786, EC 2.7.1.2). Catalysed by glucokinase: glk (AMES_2424), glk (AMES_6933). Alternatively: Polyphosphate + alpha-D-Glucose <=> Polyphosphate + alpha-D-Glucose 6-phosphate (R02189, EC 2.7.1.63). Catalysed by polyphosphate glucokinase: ppgK (AMES_2574).
Step 2: alpha-D-Glucose 6-phosphate => D-Glucose 1-phosphate. Reaction R00959. No gene is listed for this step.
Step 3: D-Glucose 1-phosphate => UDP-glucose. UTP + D-Glucose 1-phosphate <=> Diphosphate + UDP-glucose (R00289, EC 2.7.7.9). Catalysed by UTP--glucose-1-phosphate uridylyltransferase: galU (AMES_8183).

dTDP-D-forosamine biosynthesis (module M00802, partly present)
Step 1: dTDP-4-oxo-6-deoxy-D-glucose => dTDP-3,4-dioxo-2,6-dideoxy-D-glucose. dTDP-4-oxo-6-deoxy-D-glucose <=> dTDP-3,4-dioxo-2,6-dideoxy-D-glucose + H2O (R05518, EC 4.2.1.159). Catalysed by dTDP-4-dehydro-6-deoxy-alpha-D-glucopyranose 2,3-dehydratase: AMES_0643, AMES_5337.
Step 2: dTDP-3,4-dioxo-2,6-dideoxy-D-glucose => dTDP-4-oxo-2,6-dideoxy-D-glucose. dTDP-3,4-dioxo-2,6-dideoxy-D-glucose + NADPH + H+ <=> dTDP-4-oxo-2,6-dideoxy-D-glucose + NADP+ (R05526, EC 1.1.1.384). Catalysed by dTDP-3,4-didehydro-2,6-dideoxy-alpha-D-glucose 3-reductase: AMES_0640, AMES_5382.
Step 3: dTDP-4-oxo-2,6-dideoxy-D-glucose => dTDP-4-oxo-2,3,6-trideoxy-D-glucose. dTDP-4-oxo-2,6-dideoxy-D-glucose + Reduced ferredoxin + H+ <=> dTDP-4-oxo-2,3,6-trideoxy-D-glucose + H2O + Oxidized ferredoxin (R08930, EC 4.2.1.164). Catalysed by dTDP-4-dehydro-2,6-dideoxy-D-glucose 3-dehydratase: AMES_0636, AMES_5355.
Step 4: dTDP-4-oxo-2,3,6-trideoxy-D-glucose => dTDP-4-amino-2,3,4,6-tetradeoxy-D-glucose. Reaction R08931. No gene is listed for this step.
Step 5: dTDP-4-amino-2,3,4,6-tetradeoxy-D-glucose => dTDP-D-forosamine. Reaction R08932. No gene is listed for this step.

Further reactions
  dTDP-3-methyl-4-oxo-2,6-dideoxy-D-glucose <=> dTDP-3-methyl-4-oxo-2,6-dideoxy-L-allose (R08934, EC 5.1.3.-). Catalysed by 5-epimerase: rfbC (AMES_7844).
  dTDP-4-oxo-2,6-dideoxy-D-allose <=> dTDP-4-oxo-2,6-dideoxy-L-mannose (R06433, EC 5.1.3.-). Catalysed by 5-epimerase: rfbC.
  dTDP-3-N,N-dimethylamino-2,3,6-trideoxy-4-keto-D-glucose <=> dTDP-3-N,N-dimethylamino-4-oxo-2,3,6-trideoxy-L-allose (R11046, EC 5.1.3.-). Catalysed by 5-epimerase: rfbC.
  D-Glucose 1-phosphate => CDP-glucose. CTP + D-Glucose 1-phosphate <=> Diphosphate + CDP-glucose (R00956, EC 2.7.7.33). Catalysed by glucose-1-phosphate cytidylyltransferase: rfbF (AMES_0566).
  Sedoheptulose 7-phosphate <=> D-glycero-alpha-D-manno-Heptose 7-phosphate (R09769, EC 5.3.1.28). Catalysed by D-sedoheptulose 7-phosphate isomerase: gmhA.
  1,6-Anhydro-N-acetyl-beta-muramate => N-Acetylmuramic acid 6-phosphate. ATP + 1,6-Anhydro-N-acetyl-beta-muramate + H2O <=> ADP + N-Acetylmuramic acid 6-phosphate (R12755, EC 2.7.1.170). Catalysed by anhydro-N-acetylmuramic acid kinase: anmK (AMES_1891).
  UDP-glucose => UDP-glucuronate. UDP-glucose + H2O + 2 NAD+ <=> UDP-glucuronate + 2 NADH + 2 H+ (R00286, EC 1.1.1.22). Catalysed by UDPglucose 6-dehydrogenase: ugd (AMES_0102), ugd (AMES_4218).
  UDP-N-acetyl-alpha-D-glucosamine <=> UDP-N-acetyl-D-mannosamine (R00420, EC 5.1.3.14). Catalysed by UDP-N-acetylglucosamine 2-epimerase (non-hydrolysing): wecB (AMES_0748), wecB (AMES_7293), wecB (AMES_8774).
  dTDP-3-amino-2,3,6-trideoxy-C-methyl-D-erythro-hexopyranos-4-ulose <=> dTDP-L-4-oxovancosamine (R06628, EC 5.1.3.-). Catalysed by 5-epimerase: rfbC.
  dTDP-3-amino-2,3,6-trideoxy-4-keto-D-glucose <=> dTDP-3-amino-4-oxo-2,3,6-trideoxy-L-allose (R11138). Catalysed by 5-epimerase: rfbC.
  D-Glucose 1-phosphate => ADP-glucose. ATP + D-Glucose 1-phosphate <=> Diphosphate + ADP-glucose (R00948, EC 2.7.7.27). Catalysed by glucose-1-phosphate adenylyltransferase: glgC (AMES_4408).
  GDP-mannose => GDP-D-mannuronate. GDP-mannose + H2O + 2 NAD+ <=> GDP-D-mannuronate + 2 NADH + 2 H+ (R00880, EC 1.1.1.132). Catalysed by GDP-mannose 6-dehydrogenase: algD (AMES_0545).
  dTDP-6-deoxy-beta-L-talose <=> dTDP-L-rhamnose (R10279, EC 5.1.3.25). Catalysed by dTDP-L-rhamnose 4-epimerase: galE (AMES_5385), galE (AMES_8190).
  alpha-D-Glucose 6-phosphate <=> D-Fructose 6-phosphate (R13199, EC 5.3.1.9). Catalysed by glucose-6-phosphate isomerase: pgi (AMES_2779).
  UDP-glucose => UDP-6-sulfoquinovose. UDP-glucose + Sulfite <=> UDP-6-sulfoquinovose + H2O (R05775, EC 3.13.1.1). Catalysed by UDP-sulfoquinovose synthase: qdb (AMES_4921).
  UDP-L-arabinose <=> UDP-L-arabinofuranose (R09009, EC 5.4.99.9). Catalysed by UDP-galactopyranose mutase: glf.
  D-Fructose => D-Fructose 6-phosphate. ATP + D-Fructose <=> ADP + D-Fructose 6-phosphate (R00760, EC 2.7.1.4). Catalysed by fructokinase: scrK (AMES_8298).

Modules complete in this genome
  UDP-Gal biosynthesis, Gal => UDP-Gal (M00554)
  dTDP-L-Rha biosynthesis, Glc-1P => dTDP-L-Rha (M00793)
  UDP-GlcNAc biosynthesis, prokaryotes, Fru-6P => UDP-GlcNAc (M00909)
  UDP-MurNAc biosynthesis, Fru-6P => UDP-MurNAc (M00995)
  GDP-D-Rha4N biosynthesis, Fru-6P => GDP-D-Rha4N (M01006)
  UDP-Galf biosynthesis, UDP-Glc => UDP-Galf (M01004)
  GDP-Man biosynthesis, Fru-6P => GDP-Man (M01000)
